525284.18 (emmamglass/bacterialvaginosis_interactions): Galactose metabolism
Organism: Gardnerella vaginalis ATCC 14019
7 reactions and 18 genes.
The model file names no subsystems; reactions are grouped by the subsystem or pathway that their identifiers have in BiGG, VMH, KEGG or MetaCyc, so a group may be only a fragment of its pathway.
The model names genes by KEGG entries, such as gvg:HMPREF0421_21247. These are probably homologs, not this organism's own genes.

- beta-Lactose + H2O ⇌ beta D-Galactose + ALPHA-D-GLUCOSE in the cytosol. Lactose galactohydrolase (EC 3.2.1.108), encoded by gvg:HMPREF0421_21247 or lrs:PX52LOC_03356 or gvg:HMPREF0421_20100 or bbp:BBPR_0482 or alus:STSP2_02529 or gvg:HMPREF0421_21246.
- Sucrose + H2O ⇌ D-Fructose + ALPHA-D-GLUCOSE in the cytosol. Sucrose Alpha-Glucohydrolase (EC 3.2.1.10, 3.2.1.20, 3.2.1.26), encoded by aft:BBF96_01660 or bfr:BF1397 or gvg:HMPREF0421_20204 or ane:AN27039_2097.
- Protein N-pros-phosphohistidine + beta-Lactose ⇌ Lactose-6-phosphate + Protein histidine in the cytosol. Protein-N(pai)-phosphohistidine:sugar N(pai)-phosphotransferase (EC 2.7.1.69), encoded by erm:EYR00_14535.
- UDP-glucose ⇌ UDP-galactose in the cytosol. 4-epimerase (EC 5.1.3.2), encoded by gvg:HMPREF0421_21174 or con:TQ29_09885.
- UDP-galactose ⇌ UDP-D-galacto-1,4-furanose in the cytosol. UDP-D-galactopyranose furanomutase (EC 5.4.99.9), encoded by lacy:A4V08_23345 or gvg:HMPREF0421_20414.
- UDP-glucose + D-Galactose 1-phosphate ⇌ Glucose-1-phosphate + UDP-galactose in the cytosol. UDPglucose:alpha-D-galactose-1-phosphate uridylyltransferase (EC 2.7.7.12), encoded by gvg:HMPREF0421_21097 or gvg:HMPREF0421_21183.
- ATP + Galactose ⇌ ADP + H+ + D-Galactose 1-phosphate in the cytosol. ATP:D-galactose 1-phosphotransferase (EC 2.7.1.6), encoded by gvg:HMPREF0421_21182.

Genes: lacy:A4V08_23345, gvg:HMPREF0421_20414, gvg:HMPREF0421_21247, lrs:PX52LOC_03356, gvg:HMPREF0421_20100, bbp:BBPR_0482, alus:STSP2_02529, gvg:HMPREF0421_21246, gvg:HMPREF0421_21097, gvg:HMPREF0421_21183, erm:EYR00_14535, aft:BBF96_01660, bfr:BF1397, gvg:HMPREF0421_20204, ane:AN27039_2097, gvg:HMPREF0421_21174, con:TQ29_09885, gvg:HMPREF0421_21182